KBase model GCF_000828615.1: genome-scale metabolic model of Thiolapillus brandeum

The model has 982 reactions, 974 metabolites and 633 genes. Metabolites by compartment: cytosol 908, extracellular space 66.
The model file names no subsystems; reactions are grouped by the subsystem or pathway that their identifiers have in BiGG, VMH, KEGG or MetaCyc, so a group may be only a fragment of its pathway.

Subsystems (reactions, genes):
- Reactions with no subsystem: 217, 189
- Exchange and demand reactions: 69, 0
- Glycerophospholipid metabolism: 58, 13
- Transport: 46, 32
- Purine metabolism: 38, 27
- Pyrimidine metabolism: 31, 30
- Fatty acid biosynthesis: 29, 15
- Porphyrin and chlorophyll metabolism: 22, 14
- Phenylalanine, tyrosine and tryptophan biosynthesis: 19, 18
- Glycolysis / Gluconeogenesis: 18, 25
- Lipopolysaccharide biosynthesis: 18, 11
- Glycine, serine and threonine metabolism: 18, 22
- Fatty acid elongation: 17, 3
- Ubiquinone and other terpenoid-quinone biosynthesis: 17, 16
- Arginine and proline metabolism: 15, 11
- Transport, Inner Membrane: 15, 4
- Folate biosynthesis: 13, 13
- Cysteine and methionine metabolism: 13, 11
- Oxidative Phosphorylation: 12, 29
- Terpenoid backbone biosynthesis: 12, 7
- Citrate cycle (TCA cycle): 11, 9
- Pantothenate and CoA biosynthesis: 11, 8
- Histidine metabolism: 11, 13
- Nicotinate and nicotinamide metabolism: 11, 12
- Alanine, aspartate and glutamate metabolism: 10, 16
- Amino sugar and nucleotide sugar metabolism: 10, 14
- Lipopolysaccharide Biosynthesis / Recycling: 10, 2
- Riboflavin metabolism: 9, 5
- Inorganic Ion Transport and Metabolism: 8, 14
- Valine, leucine and isoleucine biosynthesis: 8, 6
- Lysine biosynthesis: 8, 5
- Pyruvate metabolism: 8, 7
- Pentose phosphate pathway: 8, 9
- Peptidoglycan biosynthesis: 7, 4
- One carbon pool by folate: 7, 5
- Valine, leucine and isoleucine degradation: 7, 5
- Streptomycin biosynthesis: 6, 7
- Vitamin B6 metabolism: 6, 6
- Thiamine metabolism: 6, 5
- Glutathione metabolism: 5, 9
- Carbon fixation in photosynthetic organisms: 5, 7
- Glyoxylate and dicarboxylate metabolism: 5, 4
- Propanoate metabolism: 5, 4
- Cofactor and Prosthetic Group Biosynthesis: 4, 4
- Starch and sucrose metabolism: 4, 2
- Fatty Acid Degradation: 4, 3
- beta-Alanine metabolism: 4, 4
- Methane metabolism: 3, 7
- D-Alanine metabolism: 3, 2
- Lysine degradation: 3, 2
- Fructose and mannose metabolism: 3, 4
- Phenylalanine metabolism: 3, 4
- Biotin metabolism: 3, 3
- Lipid A-core biosynthesis (E. coli K-12): 2, 2
- Nitrogen metabolism: 2, 3
- Taurine and hypotaurine metabolism: 2, 3
- Inositol phosphate metabolism: 2, 1
- Galactose metabolism: 2, 7
- superpathway of chorismate metabolism: 2, 2
- Citric Acid Cycle: 2, 4
- D-Glutamine and D-glutamate metabolism: 2, 2
- adenosylcobalamin biosynthesis II (aerobic): 2, 1
- aerobic respiration I (cytochrome c): 2, 5
- Transport, extracellular: 2, 1
- long-chain fatty acid activation: 2, 5
- Valine, leucine, and isoleucine metabolism: 2, 1
- Glycerolipid metabolism: 2, 2
- superpathway of (Kdo)2-lipid A biosynthesis: 1, 1
- (aminomethyl)phosphonate degradation: 1, 1
- Transport, Vacuolar: 1, 0
- Purine and Pyrimidine Biosynthesis: 1, 2
- Cyanoamino acid metabolism: 1, 1
- Sulfur metabolism: 1, 2
- Teichoic acid biosynthesis: 1, 1
- superpathway of phospholipid biosynthesis I (bacteria): 1, 2
- Peptidoglycan Metabolism: 1, 1
- Pentose and glucuronate interconversions: 1, 1
- superoxide radicals degradation: 1, 1
- Oxidoreduction of electron transfer metabolites: 1, 14
- rubber biosynthesis: 1, 1
- formaldehyde oxidation II (glutathione-dependent): 1, 1
- heterolactic fermentation: 1, 1
- ATP biosynthesis: 1, 5
- Butanoate metabolism: 1, 5
- superpathway of methylglyoxal degradation: 1, 1
- ophiobolin F biosynthesis: 1, 1
- enterobacterial common antigen biosynthesis: 1, 2
- Quinone Biosynthesis: 1, 1
- Selenocompound metabolism: 1, 1
- Carbon fixation pathways in prokaryotes: 1, 4
- superpathway of cytosolic glycolysis (plants), pyruvate dehydrogenase and TCA cycle: 1, 2
- Channel-type facilitator: 1, 3
- Nucleotide Metabolism: 1, 2
- Aminobenzoate degradation: 1, 3
- superpathway of histidine, purine, and pyrimidine biosynthesis: 1, 2
- Transport, Outer Membrane Porin: 1, 3
- sedoheptulose bisphosphate bypass: 1, 2
- pentose phosphate pathway (oxidative branch) I: 1, 1
- Fatty acid activation: 1, 5
- Benzoate degradation: 1, 1
- Alternate Carbon Metabolism: 1, 1
- L-leucine degradation I: 1, 0
- Lipids: 1, 0
- UTP and CTP dephosphorylation II: 1, 0
- L-isoleucine degradation I: 1, 0
- L-lysine biosynthesis I: 1, 0
- Fatty acid synthesis: 1, 0
- Threonine and Lysine Metabolism: 1, 0

Biomass reaction GramNegativeBiomass auto biomass: 35.5403 H2O + 40.1102 ATP + 0.00309647 NAD + 0.00309647 NADP + 0.00309647 CoA + 0.00309647 FAD + 0.00309647 Pyridoxal phosphate + 0.00309647 S-Adenosyl-L-methionine + 0.219088 L-Glutamate + 0.00309647 Heme + 0.00309647 Mn2+ + 0.50987 Glycine + 0.00309647 Zn2+ + 0.427934 L-Alanine + 0.135407 GTP + 0.285438 L-Lysine + 0.200831 L-Aspartate + 0.00309647 GSH + 0.00309647 Sulfate + 0.246697 L-Arginine + 0.0841036 CTP + 0.219088 L-Glutamine + 0.179456 L-Serine + 0.00309647 TPP + 0.00309647 Cu2+ + 0.127801 L-Methionine + 0.0908319 UTP + 0.00309647 Ca2+ + 0.0472019 L-Tryptophan + 0.154519 L-Phenylalanine + 0.120677 L-Tyrosine + 0.0761465 L-Cysteine + 0.00309647 Tetrahydrofolate + 0.00309647 Cl- + 0.375389 L-Leucine + 0.0140332 dATP + 0.00309647 Putrescine + 0.0792636 L-Histidine + 0.184355 L-Proline + 0.200831 L-Asparagine + 0.00309647 Co2+ + 0.352233 L-Valine + 0.211073 L-Threonine + 0.00309647 Calomide + 0.00309647 10-Formyltetrahydrofolate + 0.00309647 K+ + 0.00309647 Riboflavin + 0.0180061 dGTP + 0.00309647 Mg + 0.00309647 Spermidine + 0.241799 L-Isoleucine + 0.00309647 5-Methyltetrahydrofolate + 0.0180061 dCTP + 0.0140332 TTP + 0.00309647 Siroheme + 0.0250106 Bactoprenyl diphosphate + 0.00309647 Fe2+ + 0.00309647 fe3 + 0.00309647 ACP + 0.00309647 2-Demethylmenaquinone 8 + 0.0250106 core oligosaccharide lipid A + 0.00309647 Menaquinone 8 + 0.010648 phosphatidylethanolamine dioctadecanoyl + 0.010648 Phosphatidylglycerol dioctadecanoyl + 0.00309647 Ubiquinone-8 + 0.0250106 Peptidoglycan polymer (n subunits) + 0.010648 Diisoheptadecanoylphosphatidylethanolamine + 0.010648 Dianteisoheptadecanoylphosphatidylethanolamine + 0.010648 Diisoheptadecanoylphosphatidylglycerol + 0.010648 Dianteisoheptadecanoylphosphatidylglycerol + 0.010648 Stearoylcardiolipin (B. subtilis) + 0.010648 Isoheptadecanoylcardiolipin (B. subtilis) + 0.010648 Anteisoheptadecanoylcardiolipin (B. subtilis) + Protein biosynthesis + DNA replication + RNA transcription => 40 ADP + 39.9969 Phosphate + 0.484597 PPi + 40 H+ + 0.00309647 Dimethylbenzimidazole + 0.00309647 Cobinamide + Biomass + 0.00309647 apo-ACP + 0.0250106 Peptidoglycan polymer (n-1 subunits)